# Cardiolipin Biosynthesis CL(14:0/15:0/17:0/21:0) (SMP0199388, PW201081)

Organism: Homo sapiens
Category: Metabolic

## Description
Cardiolipin (CL) is an important component of the inner mitochondrial membrane where it constitutes about 20% of the total lipid composition. It is essential for the optimal function of numerous enzymes that are involved in mitochondrial energy metabolism (Wikipedia). Cardiolipin biosynthesis occurs mainly in the mitochondria, but there also exists an alternative synthesis route for CDP-diacylglycerol that takes place in the endoplasmic reticulum. This second route may supplement this pathway. All membrane-localized enzymes are coloured dark green in the image. First, dihydroxyacetone phosphate (or glycerone phosphate) from glycolysis is used by the cytosolic enzyme glycerol-3-phosphate dehydrogenase [NAD(+)] to synthesize sn-glycerol 3-phosphate. Second, the mitochondrial outer membrane enzyme glycerol-3-phosphate acyltransferase esterifies an acyl-group to the sn-1 position of sn-glycerol 3-phosphate to form 1-acyl-sn-glycerol 3-phosphate (lysophosphatidic acid or LPA). Third, the enzyme 1-acyl-sn-glycerol-3-phosphate acyltransferase converts LPA into phosphatidic acid (PA or 1,2-diacyl-sn-glycerol 3-phosphate) by esterifying an acyl-group to the sn-2 position of the glycerol backbone. PA is then transferred to the inner mitochondrial membrane to continue cardiolipin synthesis. Fourth, magnesium-dependent phosphatidate cytidylyltransferase catalyzes the conversion of PA into CDP-diacylglycerol. Fifth, CDP-diacylglycerol--glycerol-3-phosphate 3-phosphatidyltransferase synthesizes phosphatidylglycerophosphate (PGP). Sixth, phosphatidylglycerophosphatase and protein-tyrosine phosphatase dephosphorylates PGP to form phosphatidylglycerol (PG). Last, cardiolipin synthase catalyzes the synthesis of cardiolipin by transferring a phosphatidyl group from a second CDP-diacylglycerol to PG. It requires a divalent metal cation cofactor.

## References
PMID 16678169, PMID 21173190, PMID 22409430, PMID 18238778, PMID 24549054, PMID 7772607, PMID 14702039, PMID 17974005